One subsystem of AGORA2 Escherichia coli NE1487, a genome-scale metabolic model of Escherichia coli NE1487, version 2.01: 16 reactions and 34 genes.

reaction | equation | compartment | EC | gene rule | PMID
2-Hydroxy-3-oxoadipate glyoxylate-lyase (carboxylating) | 2-Hydroxy-3-oxoadipate + CO2 <=> 2-Oxoglutarate + glyoxylate + H+ | cytosol | - | BF01_RS09640 | -
glyoxalate carboligase | 2 glyoxylate + H+ => 2-Hydroxy-3-oxopropanoate + CO2 | cytosol | 4.1.1.47 | WP_001096881.1 or BF01_RS21385 | -
hydroxypyruvate isomerase | 3-hydroxypyruvate <=> 2-Hydroxy-3-oxopropanoate | cytosol | 5.3.1.22 | WP_000943570.1 or BF01_RS21380 | -
tartronate semialdehyde reductase irreversible | 2-Hydroxy-3-oxopropanoate + H+ + NADH => D-glycerate + NAD+ | cytosol | - | (BF01_RS21375 or WP_000765822.1 or BF01_RS05595 or WP_001303675.1) or (BF01_RS05595 or WP_000765822.1 or WP_001303675.1 or BF01_RS21375) | -
Glycerate Kinase | ATP + D-glycerate => D-Glycerate 2-phosphate + ADP + H+ | cytosol | 2.7.1.165, 2.7.1.31 | BF01_RS13325 or BF01_RS08930 | -
tartronate semialdehyde reductase, NADP | 2-Hydroxy-3-oxopropanoate + H+ + NADPH <=> D-glycerate + NADP+ | cytosol | 1.1.1.60 | (BF01_RS21375 or WP_001303675.1 or WP_000765822.1 or BF01_RS05595) or (BF01_RS21375 or WP_000765822.1 or BF01_RS05595 or WP_001303675.1) | -
Glyoxylate Oxidase | glyoxylate + H2O + NAD+ => 2 H+ + NADH + oxalate(2-) | cytosol | - | WP_000115947.1 or WP_001075665.1 or WP_001301920.1 or WP_000153502.1 or WP_000048659.1 | -
Glyoxylate synthase, reversible | CoA + H+ + L-malate <=> Acetyl-CoA + glyoxylate + H2O | cytosol | 2.3.3.9 | 1005485.3.5236_44.peg | -
Formate Dehydrogenase | Formate + NAD+ => CO2 + NADH | cytosol | 1.2.1.2 | BF01_RS14410 or (BF01_RS14425 or BF01_RS14420) or BF01_RS14415 or BF01_RS14280 or BF01_RS01680 or BF01_RS01675 or BF01_RS01660 | -
Glycolaldehyde dehydrogenase | glycolaldehyde + H2O + NAD+ <=> glycolate + 2 H+ + NADH | cytosol | 1.2.1.21 | BF01_RS14670 | -
lacaldehyde reductase (S-propane-1,2-diol forming) | H+ + (S)-lactaldehyde + NADH <=> (S)-propane-1,2-diol + NAD+ | cytosol | 1.1.1.77 | (BF01_RS07210 or WP_000013588.1) or (BF01_RS07210 or WP_000013588.1) | -
Phosphoglycolate Phosphatase | 2-phosphonatoglycolate(3-) + H2O => glycolate + phosphate | cytosol | 3.1.3.18 | WP_000032691.1 or BF01_RS04480 | -
(R,R)-tartrate carboxy-lyase (D-glycerate-forming), irreversible | H+ + L-tartrate => CO2 + D-glycerate | cytosol | - | BF01_RS12505 and BF01_RS12505 | -
L(+)-tartrate dehydratase | L-tartrate => H2O + Oxaloacetate | cytosol | 4.2.1.32 | BF01_RS05885 or BF01_RS05890 | -
tartrate dehydrogenase | NAD+ + L-tartrate <=> H+ + NADH + Oxaloglycolate | cytosol | 1.1.1.93 | (BF01_RS12505 and BF01_RS12505) or (BF01_RS12505 or WP_000978495.1) | -
meso-Tartaric acid:NAD+ oxidoreductase | NAD+ + meso-Tartrate <=> H+ + NADH + Oxaloglycolate | cytosol | 1.1.1.93 | (BF01_RS12505 and BF01_RS12505) or (BF01_RS12505 or WP_000978495.1) | -

Genes: BF01_RS09640, BF01_RS14410, BF01_RS14425, BF01_RS14420, BF01_RS14415, BF01_RS14280, BF01_RS01680, BF01_RS01675, BF01_RS01660, BF01_RS14670, WP_001096881.1, BF01_RS21385, WP_000115947.1, WP_001075665.1, WP_001301920.1, WP_000153502.1, WP_000048659.1, 1005485.3.5236_44.peg, BF01_RS13325, BF01_RS08930, WP_000943570.1, BF01_RS21380, BF01_RS07210, WP_000013588.1, WP_000032691.1, BF01_RS04480, BF01_RS12505, BF01_RS05885, BF01_RS05890, WP_000978495.1, BF01_RS21375, WP_000765822.1, BF01_RS05595, WP_001303675.1

Subsystem: Glyoxylate and dicarboxylate metabolism